1280.0 (lanl/friendlyNets): Thiamine metabolism
Organism: Staphylococcus aureus
7 reactions and 5 genes.
The model file names no subsystems; reactions are grouped by the subsystem or pathway that their identifiers have in BiGG, VMH, KEGG or MetaCyc, so a group may be only a fragment of its pathway.

1. ATP:thiamine diphosphotransferase, EC 2.7.6.2
   Thiamin + ATP → AMP + TPP + H+  (cytosol)
   Genes: WP_000547905.1

2. Thiamin hydrolase, EC 3.5.99.2
   H2O + Thiamin → 4-Methyl-5--2-hydroxyethyl-thiazole + H+ + Toxopyrimidine  (cytosol)
   Genes: WP_000396077.1

3. ATP:4-amino-5-hydroxymethyl-2-methylpyrimidine 5-phosphotransferase, EC 2.7.1.49
   Toxopyrimidine + ATP → 4-Amino-5-phosphomethyl-2-methylpyrimidine + ADP + H+  (cytosol)
   Genes: WP_000594959.1 or WP_000594959.1

4. ATP:4-amino-2-methyl-5-phosphomethylpyrimidine phosphotransferase, EC 2.7.4.7
   ATP + H+ + 4-Amino-5-phosphomethyl-2-methylpyrimidine → ADP + 4-Amino-2-methyl-5-diphosphomethylpyrimidine  (cytosol)
   Genes: WP_000594959.1

5. 2-methyl-4-amino-5-hydroxymethylpyrimidine-diphosphate:4-methyl-5-(2-phosphoethyl)-thiazole 2-methyl-4-aminopyridine-5-methenyltransferase, EC 2.5.1.3
   4-Methyl-5--2-phosphoethyl-thiazole + 4-Amino-2-methyl-5-diphosphomethylpyrimidine → Thiamine phosphate + PPi  (cytosol)
   Genes: WP_000483153.1

6. thiamine-phosphate diphosphorylase, EC 2.5.1.3
   2-(2-Carboxy-4-methylthiazol-5-yl)ethyl phosphate + 2 H+ + 4-Amino-2-methyl-5-diphosphomethylpyrimidine → CO2 + PPi + Thiamine phosphate  (cytosol)
   Genes: WP_000483153.1

7. ATP:4-methyl-5-(2-hydroxyethyl)-thiazole 2-phosphotransferase, EC 2.7.1.50
   ATP + 4-Methyl-5--2-hydroxyethyl-thiazole → ADP + H+ + 4-Methyl-5--2-phosphoethyl-thiazole  (cytosol)
   Genes: WP_001108479.1